D-Glutamine and D-glutamate metabolism in Oscillatoria acuminata PCC 6304
Subsystem of Path2Models BMID000000142052, a genome-scale metabolic model of Oscillatoria acuminata PCC 6304. It holds 6 reactions and 8 genes.
The model assigns no subsystems; reactions are grouped by the KEGG pathway of their KEGG reaction, so a group may be only a fragment of its pathway. Arrows are two-way because the pipeline did not curate directions.

1. UDP-N-acetylmuramoyl-L-alanine:D-glutamate ligase(ADP-forming) (MNXR5205_i), EC 6.3.2.9
   H(+) + ADP + phosphate + UDP-N-acetylmuramoyl-L-alanyl-D-glutamate(4-) <-> UDP-N-acetylmuramoyl-L-alaninate(3-) + ATP + D-glutamate  (intracellular)
   Genes: Oscil6304_2356

2. glutamate racemase (MNXR31606_i), EC 5.1.1.3
   L-glutamate <-> D-glutamate  (intracellular)
   Genes: Oscil6304_4153

3. UDP-N-acetylmuramate:L-alanine ligase (ADP-forming) (MNXR55986_i), EC 6.3.2.8
   H(+) + UDP-N-acetylmuramoyl-L-alaninate(3-) + ADP + phosphate <-> ATP + L-alanine zwitterion + UDP-N-acetyl-alpha-D-muramate  (intracellular)
   Genes: Oscil6304_0601

4. L-Glutamine amidohydrolase (MNXR32746_i), EC 1.4.1.13, 1.4.7.1, 3.5.1.2, 3.5.1.38, 4.3.3.6, 6.3.5.4, 6.3.5.5
   H2O + L-glutamine zwitterion <-> NH4(+) + L-glutamate  (intracellular)
   Genes: Oscil6304_2061

5. L-glutamate:NAD+ oxidoreductase (deaminating) (MNXR32818_i), EC 1.4.1.2, 1.4.1.3, 1.4.1.4
   H2O + NAD(+) + L-glutamate <-> H(+) + NADH(2-) + NH4(+) + 2-oxoglutarate  (intracellular)
   Genes: Oscil6304_5606 or Oscil6304_2450 or Oscil6304_1401 or Oscil6304_3495

6. L-Glutamate:NADP+ oxidoreductase (deaminating) (MNXR33333_i), EC 1.4.1.13, 1.4.1.2, 1.4.1.3, 1.4.1.4
   H2O + NADP(+) + L-glutamate <-> H(+) + NH4(+) + 2-oxoglutarate + NADPH  (intracellular)
   Genes: Oscil6304_5606 or Oscil6304_2450 or Oscil6304_1401 or Oscil6304_3495